One subsystem of Achromobacter xylosoxidans GCF_001641525.1 (cristalzucsd/Achromobacter_xylosoxidans), a genome-scale metabolic model of Achromobacter xylosoxidans: 13 reactions and 24 genes.
The model file names no subsystems; reactions are grouped by the subsystem or pathway that their identifiers have in BiGG, VMH, KEGG or MetaCyc, so a group may be only a fragment of its pathway.

- L-Serine + Acetyl-CoA ⇌ O-Acetyl-L-serine + CoA in the cytoplasm. Serine O-acetyltransferase (EC 2.3.1.30), encoded by G_WP_063956232__46__1.
- Hydrogen sulfide + O-Acetyl-L-serine → Acetate + H+ + L-Cysteine in the cytoplasm. Cysteine synthase (EC 2.5.1.47, 2.5.1.65), encoded by G_WP_063952957__46__1.
- L-Cysteine + H2O → Ammonium + Hydrogen sulfide + Pyruvate in the cytoplasm. Cysteine Desulfhydrase (EC 4.4.1.28, 4.4.1.8, 4.4.1.1), encoded by G_WP_063954206__46__1 or G_WP_063953621__46__1.
- 2-Oxoglutarate + L-Cysteine → L-Glutamate + Mercaptopyruvate in the cytoplasm. Cysteine transaminase (EC 2.6.1.3, 2.6.1.1), encoded by G_WP_063954473__46__1 or G_WP_063955192__46__1 or G_WP_063956103__46__1 or G_WP_063953393__46__1 or G_WP_062839050__46__1 or G_WP_063953612__46__1.
- Hydrogen cyanide + Mercaptopyruvate → Thiocyanate + H+ + Pyruvate in the cytoplasm. 3-mercaptopyruvate sulfurtransferase (EC 2.8.1.2), encoded by G_WP_063952820__46__1.
- Cys Gly + H2O → L-Cysteine + Glycine in the cytoplasm. Alanyl aminopeptidase (cys-gly) (EC 3.4.11.2, 3.4.13.18, 3.4.11.23, 3.4.11.1, 3.4.13.-), encoded by G_WP_063955255__46__1 or G_WP_063952866__46__1 or G_WP_056316747__46__1 or G_WP_063951890__46__1.
- ATP + H2O + Sulfate + GTP → Phosphate + GDP + Diphosphate + Adenosine 5'-phosphosulfate in the cytoplasm. Sulfate adenyltransferase (EC 2.7.7.4), encoded by G_WP_063952779__46__1 and G_WP_063952780__46__1.
- ATP + Adenosine 5'-phosphosulfate → H+ + ADP + 3'-Phosphoadenylyl sulfate in the cytoplasm. Adenylyl-sulfate kinase (EC 2.7.1.25), no gene assigned.
- 3'-Phosphoadenylyl sulfate + Reduced thioredoxin → 2 H+ + Sulfite + Oxidized thioredoxin + Adenosine 3',5'-bisphosphate in the cytoplasm. Phosphoadenylyl-sulfate reductase (thioredoxin) (EC 1.8.4.8), encoded by (G_WP_063952778__46__1 and G_WP_056315616__46__1) or I6I48_RS19195.
- Adenosine 3',5'-bisphosphate + H2O → Phosphate + AMP in the cytoplasm. 3',5'-bisphosphate nucleotidase (EC 3.1.3.7, 3.1.3.97), no gene assigned.
- 5 H+ + Sulfite + 3 NADPH → Hydrogen sulfide + 3 NADP+ + 3 H2O in the cytoplasm. Sulfite reductase (NADPH2) (EC 1.8.1.2), encoded by G_WP_063955908__46__1.
- Glutaredoxin (reduced) + 3'-Phosphoadenylyl sulfate → 2 H+ + Sulfite + Adenosine 3',5'-bisphosphate + Glutaredoxin (oxidized) in the cytoplasm. Phosphoadenylyl-sulfate reductase (glutaredoxin) (EC 1.8.4.8), encoded by (G_WP_063952778__46__1 and G_WP_063952144__46__1) or (G_WP_056319914__46__1 and G_WP_063952778__46__1).
- D-Cysteine + H2O → Ammonium + Hydrogen sulfide + Pyruvate in the cytoplasm. D-cysteine desulfhydrase (EC 4.4.1.15), encoded by G_WP_063952718__46__1.

Subsystem: Cysteine Metabolism